# Nucleotide excision repair - Enterobacter ludwigii EN-119
KEGG pathway elg03420
Organism: Enterobacter ludwigii EN-119 (Prokaryotes > Bacteria > Enterobacteria > Enterobacter)
Derived from the reference map by orthology, which does not show that the pathway is active here.
Class: Genetic Information Processing > Replication and repair

Genes
- BH714_04640: transcription-repair coupling factor [K03723; EC 5.6.2.4]
- BH714_19140: excinuclease ABC subunit A [K03701]
- BH714_02765: excinuclease ABC subunit B [K03702]
- BH714_10050: excinuclease ABC subunit C [K03703]
- BH714_12765: DNA helicase II [K03657; EC 5.6.2.4]
- BH714_23165: DNA helicase II [K03657; EC 5.6.2.4]
- BH714_14935: DNA polymerase I [K02335; EC 2.7.7.7]
- ligA (BH714_12390): DNA ligase (NAD(+)) LigA [K01972; EC 6.5.1.2]
- BH714_15630: DNA ligase B [K01972; EC 6.5.1.2]
